# De Novo Triacylglycerol Biosynthesis TG(18:3(9Z,12Z,15Z)/18:3(9Z,12Z,15Z)/20:4(8Z,11Z,14Z,17Z)) (SMP0067081, PW068091)

Organism: Mus musculus
Category: Metabolite Pathway / Metabolic
Propagated by homology from SMP0025736

## Reactions
1. NADH + Dihydroxyacetone phosphate + Hydrogen Ion => NAD + Glycerol 3-phosphate; catalysed by Glycerol-3-phosphate dehydrogenase [NAD(+)], cytoplasmic (Gpd1)
2. alpha-Linolenoyl-CoA + Glycerol 3-phosphate => Coenzyme A + LPA(18:3(9Z,12Z,15Z)/0:0); catalysed by Glycerol-3-phosphate acyltransferase 1, mitochondrial (Gpam)
3. Transport: LPA(18:3(9Z,12Z,15Z)/0:0) [Mitochondrial Outer Membrane] => LPA(18:3(9Z,12Z,15Z)/0:0) [Endoplasmic Reticulum Membrane]
4. alpha-Linolenoyl-CoA + LPA(18:3(9Z,12Z,15Z)/0:0) => Coenzyme A + PA(18:3(9Z,12Z,15Z)/18:3(9Z,12Z,15Z)); catalysed by 1-acyl-sn-glycerol-3-phosphate acyltransferase beta (Agpat2)
5. Water + PA(18:3(9Z,12Z,15Z)/18:3(9Z,12Z,15Z)) => DG(18:3(9Z,12Z,15Z)/18:3(9Z,12Z,15Z)/0:0) + Phosphate; catalysed by Phosphatidate phosphatase LPIN1 (Lpin1)
6. DG(18:3(9Z,12Z,15Z)/18:3(9Z,12Z,15Z)/0:0) + Eicosatetraenoyl-CoA => Coenzyme A + TG(18:3(9Z,12Z,15Z)/18:3(9Z,12Z,15Z)/20:4(8Z,11Z,14Z,17Z)); catalysed by Diacylglycerol O-acyltransferase 1 (Dgat1)

## Linked pathways
Glycolysis via Dihydroxyacetone phosphate

## Proteins
Diacylglycerol O-acyltransferase 1 (Dgat1, Q9Z2A7); Glycerol-3-phosphate acyltransferase 1, mitochondrial (Gpam, Q61586); Phosphatidate phosphatase LPIN1 (Lpin1, Q91ZP3); 1-acyl-sn-glycerol-3-phosphate acyltransferase beta (Agpat2, Q8K3K7); Glycerol-3-phosphate dehydrogenase [NAD(+)], cytoplasmic (Gpd1, P13707)

## Metabolites
Coenzyme A; DG(18:3(9Z,12Z,15Z)/18:3(9Z,12Z,15Z)/0:0); Dihydroxyacetone phosphate; Eicosatetraenoyl-CoA; Glycerol 3-phosphate; Hydrogen Ion; LPA(18:3(9Z,12Z,15Z)/0:0); NAD; NADH; PA(18:3(9Z,12Z,15Z)/18:3(9Z,12Z,15Z)); Phosphate; TG(18:3(9Z,12Z,15Z)/18:3(9Z,12Z,15Z)/20:4(8Z,11Z,14Z,17Z)); Water; alpha-Linolenoyl-CoA

## Summary
A triglyceride (TG, triacylglycerol, TAG, or triacylglyceride) is an ester derived from glycerol and three fatty acids. Triglycerides are the main constituents of body fat in humans and other animals, as well as vegetable fat. They are also present in the blood to enable the bidirectional transference of adipose fat and blood glucose from the liver, and are a major component of human skin oils (Wikipedia). De novo biosynthesis of triglycerides is also known as the phosphatidic acid pathway, and it is mainly associated with the liver and adipose tissue. All membrane-localized enzymes are coloured dark green in the image. First, dihydroxyacetone phosphate (or glycerone phosphate) from glycolysis is used by the cytosolic enzyme glycerol-3-phosphate dehydrogenase [NAD(+)] to synthesize sn-glycerol 3-phosphate. Second, the mitochondrial outer membrane enzyme glycerol-3-phosphate acyltransferase esterifies an acyl-group to the sn-1 position of sn-glycerol 3-phosphate to form 1-acyl-sn-glycerol 3-phosphate (lysophosphatidic acid or LPA). The next three steps are localized to the endoplasmic reticulum membrane. The enzyme 1-acyl-sn-glycerol-3-phosphate acyltransferase converts LPA into phosphatidic acid (1,2-diacyl-sn-glycerol 3-phosphate) by esterifying an acyl-group to the sn-2 position of the glycerol backbone. Next, magnesium-dependent phosphatidate phosphatase catalyzes the conversion of phosphatidic acid into diacylglycerol. Last, the enzyme diacylglycerol O-acyltransferase synthesizes triacylglycerol from diacylglycerol and a fatty acyl-CoA.

## References
PMID 8944226, PMID 3027100, PMID 3755721, PMID 3015943, PMID 11792863, PMID 11138012, PMID 16141072